Biosynthesis of ansamycins in Salmonella typhimurium (strain D23580)
Subsystem of Path2Models BMID000000140886, a genome-scale metabolic model of Salmonella typhimurium (strain D23580). It holds 1 reaction and 4 genes.
The model assigns no subsystems; reactions are grouped by the KEGG pathway of their KEGG reaction, so a group may be only a fragment of its pathway. Arrows are two-way because the pipeline did not curate directions.

- sedoheptulose 7-phosphate(2-) + 1-deoxy-1-imino-D-erythrose 4-phosphate <-> 3-amino-3-deoxy-D-fructose 6-phosphate + D-ribose 5-phosphate in the intracellular. sedoheptulose-7-phosphate:D-glyceraldehyde-3-phosphate glycolaldehydetransferase (EC 2.2.1.-, 2.2.1.1), encoded by STMMW_23621 or STMMW_23631 or STMMW_24931 or STMMW_30371. KEGG R06590.